Generated by Sylvain (bioasp/meneco): Oxidative Phosphorylation
Organism: an organism or community that the file does not name
47 reactions.
The model file names no subsystems; reactions are grouped by the subsystem or pathway that their identifiers have in BiGG, VMH, KEGG or MetaCyc, so a group may be only a fragment of its pathway.

reaction | equation | compartment | EC | gene rule | PMID
NADH dehydrogenase (ubiquinone-8 & 3 protons) (periplasm) | Ubiquinone-8 [cytosol] + 4 H+ [cytosol] + NADH [cytosol] -> NAD+ [cytosol] + 3 H+ [periplasm] + Ubiquinol-8 [cytosol] | several | 1.6.5.3 | - | -
L-Lactate dehydrogenase (ubiquinone) | Ubiquinone-8 + L-Lactate -> Ubiquinol-8 + Pyruvate | cytosol | 1.1.2.3 | - | -
pyruvate oxidase | Ubiquinone-8 + Pyruvate + H2O -> Acetate + CO2 + Ubiquinol-8 | cytosol | - | - | -
NADH dehydrogenase (ubiquinone-8 ) | Ubiquinone-8 + H+ + NADH -> NAD+ + Ubiquinol-8 | cytosol | - | - | -
NAD(P) transhydrogenase (periplasm) | 2 H+ [periplasm] + NADP+ [cytosol] + NADH [cytosol] -> NAD+ [cytosol] + 2 H+ [cytosol] + NADPH [cytosol] | several | 1.6.1.1 | - | -
thioredoxin reductase (NADPH) | H+ + Oxidized thioredoxin + NADPH -> Reduced thioredoxin + NADP+ | cytosol | 1.6.4.5, 1.8.1.9 | - | -
Glucose dehydrogenase (ubiquinone-8 as acceptor) (periplasm) | Ubiquinone-8 [cytosol] + H2O [periplasm] + D-Glucose [periplasm] -> H+ [periplasm] + Ubiquinol-8 [cytosol] + D-Gluconate [periplasm] | several | - | - | -
gamma-butyrobetainyl-CoA: carnitine CoA transferase | L-Carnitine + gamma-butyrobetainyl-CoA <-> gamma-butyrobetaine + L-Carnitinyl-CoA | cytosol | 2.8.3.21 | - | -
crotonobetainyl-CoA: carnitine CoA transferase | crotonobetainyl-CoA + L-Carnitine <-> crotonobetaine + L-Carnitinyl-CoA | cytosol | 2.8.3.21 | - | -
Carnityl-CoA dehydratse | L-Carnitinyl-CoA <-> crotonobetainyl-CoA + H2O | cytosol | 4.2.1.149 | - | -
carnitine-CoA racemase | L-Carnitinyl-CoA <-> D-carnitinyl-CoA | cytosol | 5.1.1 | - | -
Crotonobetaine-CoA Ligase | crotonobetaine + ATP + CoA -> Phosphate + crotonobetainyl-CoA + ADP | cytosol | - | - | -
succinate dehydrogenase (irreversible) | Succinate + Ubiquinone-8 -> Ubiquinol-8 + Fumarate | cytosol | - | - | -
glycerol-3-phosphate dehydrogenase (ubiquinone-8) | Ubiquinone-8 + Glycerol 3-phosphate -> Ubiquinol-8 + Dihydroxyacetone phosphate | cytosol | - | - | -
cytochrome oxidase bd (ubiquinol-8: 2 protons) (periplasm) | 0.5 O2 [cytosol] + Ubiquinol-8 [cytosol] + 2 H+ [cytosol] -> Ubiquinone-8 [cytosol] + 2 H+ [periplasm] + H2O [cytosol] | several | - | - | -
ATP synthase (four protons for one ATP) (periplasm) | Phosphate [cytosol] + 4 H+ [periplasm] + ADP [cytosol] <-> 3 H+ [cytosol] + H2O [cytosol] + ATP [cytosol] | several | 3.6.3.14 | - | -
Nitrate reductase (Ubiquinol-8) (periplasm) | Ubiquinol-8 [cytosol] + 2 H+ [cytosol] + Nitrate [cytosol] -> Ubiquinone-8 [cytosol] + 2 H+ [periplasm] + Nitrite [cytosol] + H2O [cytosol] | several | - | - | -
nitrite Reductase (NADH) | 5 H+ + Nitrite + 3 NADH -> 3 NAD+ + 2 H2O + Ammonium | cytosol | 1.7.1.15, 1.7.1.4 | - | -
D-lactate dehydrogenase | Ubiquinone-8 + D-Lactate -> Ubiquinol-8 + Pyruvate | cytosol | - | - | -
formate dehydrogenase (quinone-8) (periplasm) | Ubiquinone-8 [cytosol] + Formate [periplasm] + 2 H+ [cytosol] -> H+ [periplasm] + CO2 [cytosol] + Ubiquinol-8 [cytosol] | several | - | - | -
Carnitine-CoA Ligase | L-Carnitine + ATP + CoA -> Phosphate + ADP + L-Carnitinyl-CoA | cytosol | - | - | -
cytochrome oxidase bo3 (ubiquinol-8: 4 protons) (periplasm) | 0.5 O2 [cytosol] + Ubiquinol-8 [cytosol] + 4 H+ [cytosol] -> Ubiquinone-8 [cytosol] + 4 H+ [periplasm] + H2O [cytosol] | several | - | - | -
NADPH Quinone Reductase (Ubiquinone-8) | Ubiquinone-8 + H+ + NADPH -> Ubiquinol-8 + NADP+ | cytosol | - | - | -
NAD transhydrogenase | NAD+ + NADPH -> NADP+ + NADH | cytosol | 1.6.1.1, 1.6.1.2, 1.6.1.3 | - | -
hydrogenase (ubiquinone-8: 2 protons) (periplasm) | Ubiquinone-8 [cytosol] + 2 H+ [cytosol] + H2 [cytosol] -> 2 H+ [periplasm] + Ubiquinol-8 [cytosol] | several | - | - | -
D-Carnitine-CoA Ligase | ATP + D-Carnitine + CoA -> Phosphate + D-carnitinyl-CoA + ADP | cytosol | - | - | -
Nitrate reductase (Menaquinol-8) (periplasm) | Menaquinol 8 [cytosol] + 2 H+ [cytosol] + Nitrate [cytosol] -> Menaquinone 8 [cytosol] + 2 H+ [periplasm] + Nitrite [cytosol] + H2O [cytosol] | several | - | - | -
Formate Dehydrogenase (menaquinone-8) (periplasm) | Formate [periplasm] + Menaquinone 8 [cytosol] + 2 H+ [cytosol] -> H+ [periplasm] + CO2 [cytosol] + Menaquinol 8 [cytosol] | several | - | - | -
cytochrome oxidase bd (menaquinol-8: 2 protons) (periplasm) | 0.5 O2 [cytosol] + Menaquinol 8 [cytosol] + 2 H+ [cytosol] -> Menaquinone 8 [cytosol] + 2 H+ [periplasm] + H2O [cytosol] | several | - | - | -
Hydrogenase (menaquinone8: 2 protons) (periplasm) | Menaquinone 8 [cytosol] + 2 H+ [cytosol] + H2 [cytosol] -> 2 H+ [periplasm] + Menaquinol 8 [cytosol] | several | - | - | -
Dimethyl sulfoxide reductase (Menaquinol 8) | Dimethyl sulfoxide + Menaquinol 8 -> Dimethyl sulfide + Menaquinone 8 + H2O | cytosol | - | - | -
glycerol-3-phosphate dehydrogenase (menaquinone-8) | Glycerol 3-phosphate + Menaquinone 8 -> Menaquinol 8 + Dihydroxyacetone phosphate | cytosol | - | - | -
Dimethyl sulfoxide reductase (Menaquinol 8) (periplasm) | Dimethyl sulfoxide [periplasm] + Menaquinol 8 [cytosol] -> H2O [periplasm] + Menaquinone 8 [cytosol] + Dimethyl sulfide [periplasm] | several | - | - | -
NADH dehydrogenase (menaquinone-8 & 3 protons) (periplasm) | Menaquinone 8 [cytosol] + 4 H+ [cytosol] + NADH [cytosol] -> NAD+ [cytosol] + 3 H+ [periplasm] + Menaquinol 8 [cytosol] | several | 1.6.5.3 | - | -
Trimethylamine N-oxide reductase (menaquinol 8) (periplasm) | Trimethylamine N-oxide [periplasm] + H+ [periplasm] + Menaquinol 8 [cytosol] -> H2O [periplasm] + Menaquinone 8 [cytosol] + trimethylamine [periplasm] | several | - | - | -
L-Lactate dehydrogenase (menaquinone) | Menaquinone 8 + L-Lactate -> Menaquinol 8 + Pyruvate | cytosol | 1.1.2.3 | - | -
Trimethylamine N-oxide reductase (menaquinol 8) | Trimethylamine N-oxide + Menaquinol 8 + H+ -> Menaquinone 8 + trimethylamine + H2O | cytosol | - | - | -
NADH dehydrogenase (menaquinone-8 & 0 protons) | Menaquinone 8 + H+ + NADH -> NAD+ + Menaquinol 8 | cytosol | - | - | -
NADPH Quinone Reductase (Menaquinone-8) | Menaquinone 8 + H+ + NADPH -> Menaquinol 8 + NADP+ | cytosol | - | - | -
Trimethylamine N-oxide reductase (demethylmenaquinol 8) | Trimethylamine N-oxide + H+ + 2-Demethylmenaquinol 8 -> trimethylamine + 2-Demethylmenaquinone 8 + H2O | cytosol | - | - | -
Hydrogenase (Demethylmenaquinone-8: 2 protons) (periplasm) | 2-Demethylmenaquinone 8 [cytosol] + 2 H+ [cytosol] + H2 [cytosol] -> 2 H+ [periplasm] + 2-Demethylmenaquinol 8 [cytosol] | several | 1.18.99.1 | - | -
Dimethyl sulfoxide reductase (Demethylmenaquinol 8) | Dimethyl sulfoxide + 2-Demethylmenaquinol 8 -> Dimethyl sulfide + 2-Demethylmenaquinone 8 + H2O | cytosol | - | - | -
glycerol-3-phosphate dehydrogenase (demethylmenaquinone-8) | Glycerol 3-phosphate + 2-Demethylmenaquinone 8 -> Dihydroxyacetone phosphate + 2-Demethylmenaquinol 8 | cytosol | 1.1.99.5 | - | -
Dimethyl sulfoxide reductase (Demethylmenaquinol 8) (periplasm) | Dimethyl sulfoxide [periplasm] + 2-Demethylmenaquinol 8 [cytosol] -> H2O [periplasm] + 2-Demethylmenaquinone 8 [cytosol] + Dimethyl sulfide [periplasm] | several | - | - | -
NADPH Quinone Reductase (2-Demethylmenaquinone-8) | 2-Demethylmenaquinone 8 + H+ + NADPH -> NADP+ + 2-Demethylmenaquinol 8 | cytosol | - | - | -
NADH dehydrogenase (demethylmenaquinone-8 & 3 protons) (periplasm) | 2-Demethylmenaquinone 8 [cytosol] + 4 H+ [cytosol] + NADH [cytosol] -> NAD+ [cytosol] + 3 H+ [periplasm] + 2-Demethylmenaquinol 8 [cytosol] | several | 1.6.5.3 | - | -
NADH dehydrogenase (demethylmenaquinone-8 & 0 protons) | 2-Demethylmenaquinone 8 + H+ + NADH -> NAD+ + 2-Demethylmenaquinol 8 | cytosol | - | - | -